One subsystem of AGORA2 Salmonella enterica subsp enterica serovar Enteritidis str 648899 3 17, a genome-scale metabolic model of Salmonella enterica subsp enterica serovar Enteritidis str 648899 3 17, version 2.01: 5 reactions and 4 genes.

reaction | equation | compartment | EC | gene rule | PMID
GD1b synthase | CMP-N-acetyl-beta-neuraminate(2-) + ganglioside GM1 <=> CMP + GD1b + proton | cytosol | - | SEEE9317_RS43420 or WP_000348077.1 | -
GD2 synthase | N-Acetyl-D-galactosaminyl-1,4-beta-N-acetylneuraminyl-2,3-alpha-D- galactosyl-1,4-beta-D-glucosylceramide + CMP-N-acetyl-beta-neuraminate(2-) <=> CMP + GD2 + proton | cytosol | - | SEEE9317_RS43420 or WP_000348077.1 | -
GQ1 synthase | CMP-N-acetyl-beta-neuraminate(2-) + GT1a <=> CMP + GQ1 + proton | cytosol | - | SEEE9317_RS43420 or WP_000348077.1 | -
GT1b synthase | CMP-N-acetyl-beta-neuraminate(2-) + N-acetylneuraminosyl-D-galactosyl-N-acetyl-D-galactosaminyl-(N-acetylneuraminosyl)-D-galactosyl-D-glucosylceramide dianion <=> CMP + GT1b + proton | cytosol | - | SEEE9317_RS43420 or WP_000348077.1 | -
Sialidase, Cytosol (Neu2) | GT1b + Water => N-acetylneuraminate + GD1b | cytosol | - | WP_000871548.1 or SEEE9317_RS37095 | -

Genes: SEEE9317_RS43420, WP_000348077.1, WP_000871548.1, SEEE9317_RS37095

Subsystem: O-glycan degradation